Glycolysis/gluconeogenesis in Streptococcus mutans TCI 138
Subsystem of AGORA2 Streptococcus mutans TCI 138, a genome-scale metabolic model of Streptococcus mutans TCI 138, version 2.01. It holds 32 reactions and 52 genes.

1. 6-phospho-beta-glucosidase, EC 3.2.1.86
   H2O + Salicin 6-phosphate → 2-(Hydroxymethyl)phenol + D-Glucose 6-phosphate  (cytosol)
   Genes: WP_002264532.1 or WP_002278115.1 or K77_RS0104725 or K77_RS0106760 or K77_RS0104175 or WP_002277972.1

2. alpha-D-Glucose 6-phosphate ketol-isomerase, EC 5.3.1.9
   D-Glucose 6-phosphate ⇌ beta-D-glucose 6-phosphate  (cytosol)
   Genes: K77_RS0101235 or WP_002278080.1

3. beta-D-Glucose 6-phosphate ketol-isomerase, EC 5.3.1.9
   beta-D-glucose 6-phosphate ⇌ D-Fructose 6-phosphate  (cytosol)
   Genes: K77_RS0101235 or WP_002278080.1

4. Phosphofructokinase, EC 2.7.1.11
   ATP + D-Fructose 6-phosphate → ADP + D-Fructose 1,6-bisphosphate + H+  (cytosol)
   Genes: K77_RS0105135

5. Fructose-Bisphosphate Aldolase, EC 4.1.2.13
   D-Fructose 1,6-bisphosphate ⇌ Dihydroxyacetone phosphate + Glyceraldehyde 3-phosphate  (cytosol)
   Genes: K77_RS0100440

6. Triose-Phosphate Isomerase, EC 5.3.1.1
   Dihydroxyacetone phosphate ⇌ Glyceraldehyde 3-phosphate  (cytosol)
   Genes: K77_RS0103015

7. glyceraldehyde-3-phosphate dehydrogenase (NADP+) irreversible
   Glyceraldehyde 3-phosphate + H2O + NADP+ → 3-Phospho-D-glycerate + 2 H+ + NADPH  (cytosol)
   Genes: K77_RS0102875

8. Phosphoglycerate Kinase, EC 2.7.2.3
   3-Phospho-D-glycerate + ATP ⇌ 3-Phospho-D-glyceroyl phosphate + ADP  (cytosol)
   Genes: K77_RS0101500 or WP_002262488.1

9. Glyceraldehyde-3-Phosphate Dehydrogenase, EC 1.2.1.12, 1.2.1.59
   Glyceraldehyde 3-phosphate + NAD+ + phosphate ⇌ 3-Phospho-D-glyceroyl phosphate + H+ + NADH  (cytosol)
   Genes: K77_RS0101495

10. D-Glyceraldehyde-3-phosphate:NADP+ oxidoreductase(phosphorylating), EC 1.2.1.13, 1.2.1.59
   Glyceraldehyde 3-phosphate + NADP+ + phosphate ⇌ 3-Phospho-D-glyceroyl phosphate + H+ + NADPH  (cytosol)
   Genes: K77_RS0109115

11. Phosphoglycerate Mutase, EC 5.4.2.1, 5.4.2.11, 5.4.2.12
   D-Glycerate 2-phosphate ⇌ 3-Phospho-D-glycerate  (cytosol)
   Genes: WP_002273882.1 or WP_002266085.1 or K77_RS0102520

12. Fructose-Bisphosphatase, EC 3.1.3.11
   D-Fructose 1,6-bisphosphate + H2O → D-Fructose 6-phosphate + phosphate  (cytosol)
   Genes: K77_RS0106260

13. Glucose-6-Phosphate Isomerase, EC 5.3.1.9
   D-Glucose 6-phosphate ⇌ D-Fructose 6-phosphate  (cytosol)
   Genes: WP_002278080.1 or K77_RS0101235

14. Phosphoglucomutase, EC 5.4.2.2, 5.4.2.5, 5.4.2.8
   D-Glucose 1-phosphate ⇌ D-Glucose 6-phosphate  (cytosol)
   Genes: I6L88_RS04035 [WP_002264266.1] or K77_RS0104610

15. Salicin 6 phosphate glucohydrolase, EC 3.2.1.86
   H2O + Salicin 6-phosphate → 2-(Hydroxymethyl)phenol + beta-D-glucose 6-phosphate  (cytosol)
   Genes: (K77_RS0104175 or WP_002277972.1 or K77_RS0106760 or WP_002264532.1 or K77_RS0104725 or WP_002278115.1) or (K77_RS0104725 or WP_002264532.1 or WP_002278115.1 or K77_RS0104175 or WP_002277972.1 or K77_RS0106760)

16. Arbutin 6-phosphate glucohydrolase, EC 3.2.1.86
   Arbutin 6-phosphate + H2O → D-Glucose 6-phosphate + Hydroquinone  (cytosol)
   Genes: K77_RS0106760 or K77_RS0104175 or WP_002277972.1 or WP_002264532.1 or K77_RS0104725 or WP_002278115.1

17. Arbutin 6-phosphate glucohydrolase, EC 3.2.1.86
   Arbutin 6-phosphate + H2O → beta-D-glucose 6-phosphate + Hydroquinone  (cytosol)
   Genes: (K77_RS0104725 or WP_002264532.1 or WP_002278115.1 or K77_RS0106760 or WP_002277972.1 or K77_RS0104175) or (K77_RS0104725 or WP_002264532.1 or WP_002278115.1 or WP_002277972.1 or K77_RS0104175 or K77_RS0106760)

18. Acetyl Coenzyme A Synthetase, EC 6.2.1.1
   Acetate + ATP + CoA → Acetyl-CoA + AMP + Diphosphate  (cytosol)

19. pyruvate dehydrogenase (dihydrolipoamide) reversible, EC 2.3.1.12
   S-Acetyldihydrolipoamide + CoA ⇌ Acetyl-CoA + dihydrolipoamide  (cytosol)
   Genes: K77_RS0105970 or K77_RS0100575

20. pyruvate dehydrogenase (dihydrolipoamide dehydrogenase), EC 1.8.1.4
   dihydrolipoamide + NAD+ → H+ + lipoamide + NADH  (cytosol)
   Genes: K77_RS0105985 or K77_RS0100580

21. alcohol dehydrogenase (ethanol), EC 1.1.1.1, 1.1.1.71
   Ethanol + NAD+ ⇌ Acetaldehyde + H+ + NADH  (cytosol)
   Genes: (K77_RS0100625 or K77_RS0107925) or (K77_RS0107925 or K77_RS0100625)

22. 6-phospho-beta-glucosidase, EC 3.2.1.86
   6-Phospho-beta-D-glucosyl-(1,4)-D-glucose + H2O → D-Glucose 6-phosphate + D-glucose  (cytosol)
   Genes: (WP_002277972.1 or K77_RS0104175 or K77_RS0106760 or WP_002264532.1 or K77_RS0104725 or WP_002278115.1) or (WP_002277972.1 or K77_RS0104175 or K77_RS0106760 or K77_RS0104725 or WP_002264532.1 or WP_002278115.1)

23. aldose 1-epimerase (glucose), reversible, EC 5.1.3.3
   beta D-glucose ⇌ D-glucose  (cytosol)
   Genes: K77_RS0107490 or I6L88_RS00900 [WP_002263678.1]

24. Hexokinase (D-Glucose:ATP), EC 2.7.1.1, 2.7.1.2
   ATP + D-glucose → ADP + D-Glucose 6-phosphate + H+  (cytosol)
   Genes: WP_002262061.1 or K77_RS0102285

25. Enolase, EC 4.2.1.11
   D-Glycerate 2-phosphate ⇌ H2O + Phosphoenolpyruvate  (cytosol)
   Genes: eno [WP_002263196.1] or K77_RS0105385

26. Pyruvate Kinase, EC 2.7.1.40
   ADP + H+ + Phosphoenolpyruvate → ATP + Pyruvate  (cytosol)
   Genes: K77_RS0105130 or pyk [WP_002262161.1]

27. L-Lactate Dehydrogenase, EC 1.1.1.27
   L-lactate + NAD+ ⇌ H+ + NADH + Pyruvate  (cytosol)
   Genes: (K77_RS0104780 or I6L88_RS03870 [WP_002262228.1]) or (I6L88_RS03870 [WP_002262228.1] or K77_RS0104780)

28. fructose-1-phosphate kinase, EC 2.7.1.56
   ATP + D-Fructose 1-phosphate → ADP + D-Fructose 1,6-bisphosphate + H+  (cytosol)
   Genes: ((K77_RS0100505 or WP_019804379.1 or WP_002274351.1 or K77_RS0103715) and (WP_002277662.1 or K77_RS0100505 or K77_RS0106300)) or (WP_002266722.1 or K77_RS0103780)

29. glucose-1-phosphate adenylyltransferase, EC 2.7.7.27
   ATP + D-Glucose 1-phosphate + H+ → ADP alpha-D-glucoside(2-) + Diphosphate  (cytosol)
   Genes: (I6L88_RS02030 [WP_002262950.1] or K77_RS0106500) and K77_RS0106495

30. ATPD-glucose 6-phosphotransferase, EC 2.7.1.1
   ATP + beta D-glucose → ADP + beta-D-glucose 6-phosphate + H+  (cytosol)
   Genes: WP_002262061.1 or K77_RS0102285

31. Phosphoenolpyruvate Carboxykinase (GTP), EC 4.1.1.32
   GTP + Oxaloacetate → CO2 + GDP + Phosphoenolpyruvate  (cytosol)
   Genes: K77_RS0104600 or WP_002277386.1

32. Phosphofructokinase, EC 2.7.1.11
   ATP + D-Tagatose 6-phosphate → ADP + H+ + D-Tagatose 1,6-biphosphate  (cytosol)
   Genes: ((K77_RS0103715 or WP_002274351.1 or K77_RS0100505 or WP_019804379.1) and (K77_RS0100505 or WP_002277662.1 or K77_RS0106300)) or K77_RS0105135 or WP_002278002.1 or (WP_002266722.1 or K77_RS0103780)